Bifidobacterium_bifidum (ChildrenGutMicrobialGEMs): Vitamin B6 metabolism
Organism: Bifidobacterium bifidum
7 reactions.

reaction | equation | compartment | EC | gene rule | PMID
rxn00124: ATP:pyridoxal 5'-phosphotransferase | ATP + Pyridoxal <=> ADP + Pyridoxal phosphate | cyrosol | 2.7.1.35 | - | -
rxn01807: ATP:pyridoxal 5'-phosphotransferase | ATP + PM <=> ADP + Pyridoxamine phosphate | cyrosol | 2.7.1.35 | - | -
rxn01396: ATP:pyridoxal 5'-phosphotransferase | ATP + Pyridoxol <=> ADP + Pyridoxine phosphate | cyrosol | 2.7.1.- | - | -
rxn03446: O-Phospho-4-hydroxy-L-threonine phospho-lyase (adding water) | H2O + 4-(Phosphonooxy)-threonine => H+ + Phosphate + 4-Hydroxy-L-threonine | cyrosol | 4.2.3.1 | - | -
rxn01331: D-erythrose 4-phosphate:NAD+ oxidoreductase | H2O + NAD + D-Erythrose4-phosphate => 2 H+ + NADH + 4-Phosphoerythronate | cyrosol | 1.2.1.72 | - | -
rxn03445: O-Phospho-4-hydroxy-L-threonine:2-oxoglutarate aminotransferase | 2-Oxoglutarate + 4-(Phosphonooxy)-threonine <=> L-Glutamate + 2-Oxo-3-hydroxy-4-phosphobutanoate | cyrosol | 2.6.1.52 | - | -
rxn05116 | H+ + 2-Amino-3-oxo-4-phosphonooxybutyrate => CO2 + 3-Amino-2-oxopropyl phosphate | cyrosol | - | unknown gene | -